Propanoate metabolism in Streptococcus pneumoniae GA41688
Subsystem of AGORA2 Streptococcus pneumoniae GA41688, a genome-scale metabolic model of Streptococcus pneumoniae GA41688, version 2.01. It holds 3 reactions and 4 genes.

- 2-Oxobutanoate + CoA -> Formate + Propanoyl-CoA in the cytosol. 2-Oxobutanoate formate lyase (EC 2.3.1.54), encoded by SPAR74_RS04600 or SPAR74_RS05550.
- phosphate + Propanoyl-CoA -> CoA + Propanoyl phosphate in the cytosol. Phosphate acetyltransferase (EC 2.3.1.8), encoded by SPAR74_RS08725.
- ADP + Propanoyl phosphate <-> ATP + Propionate in the cytosol. Propionate kinase (EC 2.7.2.1), encoded by SPAR74_RS13105.

Genes: SPAR74_RS04600, SPAR74_RS05550, SPAR74_RS13105, SPAR74_RS08725